One subsystem of Lactobacillus fermentum strain NCDC 400 (Tjmoutinho/Lactobacillus), a genome-scale metabolic model of Limosilactobacillus fermentum: 3 reactions and 3 genes.
The model file names no subsystems; reactions are grouped by the subsystem or pathway that their identifiers have in BiGG, VMH, KEGG or MetaCyc, so a group may be only a fragment of its pathway.

1. (R,R)-Butane-2,3-diol:NAD+ oxidoreductase, EC 1.1.1.4
   NAD + BDOH <=> NADH + H+ + ACTN  (cytosol)
   Genes: 1613_._168_._peg_._1843 or 1613_._168_._peg_._793

2. (R)-Acetoin racemase, EC 5.1.2.4
   ACTN <=> (S)-Acetoin  (cytosol)
   Genes: 1613_._168_._peg_._2011

3. Acetoin:NAD+ oxidoreductase, EC 1.1.1.-, 1.1.1.304, 1.1.1.5
   NAD + ACTN <=> NADH + H+ + DTYL  (cytosol)
   Genes: 1613_._168_._peg_._1843 or 1613_._168_._peg_._793

Subsystem: Butanoate metabolism